Transport, extracellular in an organism or community that the file does not name
Subsystem of SRR9205979.asm1 (Gibbons-Lab/2021_microbiome_course_data), a genome-scale metabolic model of an organism or community that the file does not name. It holds 34 reactions and 20 genes.
The model file names no subsystems; reactions are grouped by the subsystem or pathway that their identifiers have in BiGG, VMH, KEGG or MetaCyc, so a group may be only a fragment of its pathway.

- Acetaldehyde [extracellular space] <=> Acetaldehyde [cytosol]. Acetaldehyde reversible transport, spontaneous (no gene).
- N-Acetyl-L-glutamate [cytosol] <=> N-Acetyl-L-glutamate [extracellular space]. Transport of N-Acetyl-L-Glutamate, Diffusion, no gene assigned.
- N-Acetyl-D-mannosamine [extracellular space] + Phosphoenolpyruvate [cytosol] => N-Acetyl-D-mannosamine 6-phosphate [cytosol] + Pyruvate [cytosol]. N-acetyl-D-mannosamine transport via PTS, encoded by k141_44_62.
- 2-Oxoglutarate [extracellular space] + H+ [extracellular space] => 2-Oxoglutarate [cytosol] + H+ [cytosol]. 2 oxoglutarate reversible transport via symport, encoded by k141_55_49.
- L-Alanine [extracellular space] + H+ [extracellular space] => L-Alanine [cytosol] + H+ [cytosol]. L alanine reversible transport via proton symport, encoded by k141_51_153.
- L-Alanine [extracellular space] + Sodium [extracellular space] => L-Alanine [cytosol] + Sodium [cytosol]. Alanine-Sodium symporter, encoded by k141_51_153 or k141_51_234.
- L-Asparagine [extracellular space] + Sodium [extracellular space] => L-Asparagine [cytosol] + Sodium [cytosol]. L-asparagine transport in via sodium symport, encoded by k141_51_234.
- Benzoate [extracellular space] <=> Benzoate [cytosol]. Benzoate transport (diffusion), spontaneous (no gene).
- ATP [cytosol] + 2 Calcium [cytosol] + H2O [cytosol] => ADP [cytosol] + 2 Calcium [extracellular space] + H+ [extracellular space] + Phosphate [cytosol]. CAATPS, encoded by k141_0_12.
- CO2 [extracellular space] <=> CO2 [cytosol]. CO2 transporter via diffusion, encoded by k141_55_176 (can also be spontaneous).
- Fe2+ [extracellular space] => Fe2+ [cytosol]. Iron  II  transport, encoded by k141_11_86 or k141_43_205 or k141_44_44 or k141_57_209.
- Formate [cytosol] => Formate [extracellular space]. Formate transport via diffusion, encoded by k141_41_169.
- Glycolaldehyde [extracellular space] <=> Glycolaldehyde [cytosol]. Glycoaldehydye reversible transport, no gene assigned.
- D-Glyceraldehyde [extracellular space] <=> D-Glyceraldehyde [cytosol]. Glyceraldehyde facilitated diffusion, encoded by k141_55_176.
- Glycerol [cytosol] <=> Glycerol [extracellular space]. Glycerol transport via channel, encoded by k141_55_176.
- Glycine [extracellular space] + H+ [extracellular space] => Glycine [cytosol] + H+ [cytosol]. Glycine reversible transport via proton symport, encoded by k141_51_153.
- Glycine [extracellular space] + Sodium [extracellular space] => Glycine [cytosol] + Sodium [cytosol]. Glycine transport via sodium symport, encoded by k141_51_153 or k141_51_234.
- Guanine [extracellular space] <=> Guanine [cytosol]. Guanine transport, encoded by k141_55_220.
- H2O [extracellular space] <=> H2O [cytosol]. H2O transport via diffusion, encoded by k141_55_176 (can also be spontaneous).
- H+ [extracellular space] + Lactose [extracellular space] => H+ [cytosol] + Lactose [cytosol]. Lactose transport via proton symport, no gene assigned.
- H+ [extracellular space] + D-Mannose [extracellular space] => H+ [cytosol] + D-Mannose [cytosol]. D mannose transport in via proton symport, encoded by k141_36_19 or k141_51_125.
- H+ [extracellular space] + Melibiose [extracellular space] => H+ [cytosol] + Melibiose [cytosol]. Melibiose transport in via symport, no gene assigned.
- Nicotinate [extracellular space] <=> Nicotinate [cytosol]. Nicotinic acid transport, no gene assigned.
- H+ [extracellular space] + Sodium [cytosol] => H+ [cytosol] + Sodium [extracellular space]. Sodium proton antiporter  HNA is 11, encoded by k141_0_46 or k141_0_83 or k141_32_50 or k141_51_383.
- Nicotinamide [extracellular space] <=> Nicotinamide [cytosol]. Nicotinamide acid uptake, no gene assigned.
- Ammonium [extracellular space] <=> Ammonium [cytosol]. Ammonia reversible transport, encoded by k141_55_176.
- Nitric oxide [extracellular space] <=> Nitric oxide [cytosol]. NO transport (diffusion), no gene assigned.
- Octadecenoate (n-C18:1) [extracellular space] <=> Octadecenoate (n-C18:1) [cytosol]. Octadecenoate  n C181  transport in via uniport, no gene assigned.
- Protoheme [extracellular space] <=> Protoheme [cytosol]. Heme transport, no gene assigned.
- H+ [extracellular space] + Phosphate [extracellular space] => H+ [cytosol] + Phosphate [cytosol]. Phosphate reversible transport via symport, encoded by k141_51_158.
- H+ [extracellular space] + Spermidine [cytosol] => H+ [cytosol] + Spermidine [extracellular space]. Spermidine transport in via proton antiport, encoded by k141_43_63.
- Thymine [extracellular space] <=> Thymine [cytosol]. Thymine reversible transport via facilated diffusion, encoded by k141_55_220.
- Uracil [extracellular space] <=> Uracil [cytosol]. Uracil transport via facilated diffusion, encoded by k141_55_220.
- Urea [extracellular space] <=> Urea [cytosol]. Urea transport via facilitate diffusion, no gene assigned.